A KEGG organism pathway
Organism: Paenibacillus sp. Cedars (Prokaryotes > Bacteria > Bacilli > Paenibacillus)
The steps and any description are KEGG's general ones. This genome's genes are matched to them by orthology.
Only part of this genome's gene assignments is listed here.

Reactions
* L-Aspartate <=> L-Asparagine. ATP + L-Aspartate + L-Glutamine + H2O <=> AMP + Diphosphate + L-Asparagine + L-Glutamate (R00578, EC 6.3.5.4). Catalysed by asparagine synthase (glutamine-hydrolysing): B9D94_22105.

The pathway described above: Alanine, aspartate and glutamate metabolism - Paenibacillus sp. Cedars
KEGG pathway pacu00250
Class: Metabolism > Amino acid metabolism
